AGORA2 Enterococcus faecium TX0133C, a genome-scale metabolic model of Enterococcus faecium TX0133C: subsystems with one or two reactions

Chlorocyclohexane and chlorobenzene degradation
1. 2-chloro-2,5-dihydro-5-oxofuran-2-acetate lyase (decyclizing) (2CLDHOFAL)
   2-Chloro-cis,cis-muconate + H+ <=> Hydrochloric Acid + trans-4-Carboxymethylenebut-2-en-4-olide  (cytosol)
   Genes: E6A31_RS06445 [WP_002322737.1] or WP_050784284.1
2. (2R)-2-chloro-2,5-dihydro-5-oxofuran-2-acetate lyase (ring-opening) (2RCDHOFAL)
   2-Chloro-2,5-dihydro-5-oxofuran-2-acetate <=> 3-Chloro-cis,cis-muconate + H+  (cytosol)
   Genes: WP_050784284.1 or E6A31_RS06445 [WP_002322737.1]

Benzoate degradation
1. 4-oxalocrotonate tautomerase (2HMCOXT), EC 5.3.2.6
   2-Hydroxymuconate <=> 4-Oxalocrotonate  (cytosol)
   Genes: E6A31_RS04380 [WP_002287649.1] or HMPREF9527_RS07630
2. 4-carboxymuconolactone decarboxylase (CMLDC), EC 4.1.1.44
   2-Carboxy-2,5-dihydro-5-oxofuran-2-acetate + H+ => 5-Oxo-4,5-dihydrofuran-2-acetate + CO2  (cytosol)
   Genes: HMPREF9527_RS08365 or WP_002296337.1

Aminobenzoate degradation
1. 4-Nitrophenyl phosphate phosphohydrolase (4NTPPH2), EC 3.1.3.1, 3.1.3.2, 3.1.3.41
   4-nitrophenyl phosphate(2-) + H2O => H+ + phosphate + 4-Hydroxynitrobenzene, p-Nitrophenol  (cytosol)
   Genes: WP_002321113.1 or WP_002288584.1
2. Aryl dialkyl phosphate hydrolase (ADAPH)
   Aryl dialkyl phosphate + H2O <=> Dialkyl phosphate + H+ + Phenol  (cytosol)
   Genes: HMPREF9527_RS05855 or HMPREF9527_RS05850 or WP_002288430.1

Butanoate metabolism
1. acetoin dehydrogenase complex (ACTNDH), EC 2.3.1.190
   (R)-Acetoin + CoA + NAD+ <=> Acetaldehyde + Acetyl-CoA + H+ + NADH  (cytosol)

Phosphonate and phosphinate metabolism
1. 2 aminoethylphosphonate pyruvate transaminase (AEPPT), EC 2.6.1.37
   (2-Aminoethyl)phosphonate + Pyruvate => L-alanine + Phosphonoacetaldehyde  (cytosol)
   Genes: HMPREF9527_RS05860

Ether lipid metabolism
1. Acyl-CoA:1-O-alk-1-enyl-glycero-3-phosphocholine 2-O-acyltransferase (AGPCAT)
   Acyl coenzyme A + 1-Alkenylglycerophosphocholine <=> Choline plasmalogen + CoA + H+  (cytosol)
   Genes: E6A31_RS06245 [WP_002289186.1]

Zeatin biosynthesis
1. O-Acetyl-L-serine acetate-lyase (adding N6-substituted adenine) (ASAL)
   O-Acetyl-L-serine + trans-Zeatin <=> Acetate + H+ + Lupinate  (cytosol)
   Genes: aroF [WP_002289144.1]

Atrazine degradation
1. biuret amidohydrolase (BUAMDH)
   Biuret + H2O <=> Allophanate + Ammonium  (cytosol)
   Genes: def [WP_002289284.1] or def [WP_002287369.1] or HMPREF9527_RS10125 or HMPREF9527_RS12390
2. Biuret amidohydrolase (BURTADH)
   Biuret + H2O + H+ <=> CO2 + Ammonium + Urea  (cytosol)
   Genes: def [WP_002289284.1] or def [WP_002287369.1] or HMPREF9527_RS10125 or HMPREF9527_RS12390

C5-branched dibasic acid metabolism
1. (3S)-citryl-CoA oxaloacetate-lyase (acetyl-CoA-forming) (CCOAOAAL)
   (3S)-Citryl-CoA <=> Acetyl-CoA + H+ + Oxaloacetate  (cytosol)
   Genes: mltG [WP_002295410.1]
2. methyloxaloacetate carboxy-lyase (2-oxobutanoate-forming) (MOACL)
   2-Oxobutanoate + CO2 <=> H+ + Methyloxaloacetate  (cytosol)
   Genes: HMPREF9527_RS11595 or WP_002288232.1

Toluene degradation
1. 4-Carboxymethyl-4-methylbut-2-en-1,4-olide methylmutase (CMMBMM)
   4-Methylmuconolactone <=> 3-Methylmuconolactone  (cytosol)
   Genes: purE [WP_002303771.1]

Heme synthesis
1. Coproporphyrinogen Oxidase (O2 Required) (CPPPGO), EC 1.3.3.3
   Coproporphyrinogen III + 2 H+ + O2 => 2 CO2 + 2 H2O + Protoporphyrinogen IX  (cytosol)
   Genes: HMPREF9527_RS07740

Histidine metabolism
1. formimidoylglutamase (FGLU), EC 3.5.3.8
   N-Formimidoyl-L-glutamate + H2O + H+ => Formamide + L-glutamate  (cytosol)
   Genes: HMPREF9527_RS01360
2. N-Formyl-L-aspartate amidohydrolase (NFASPAH)
   H2O + N-Formyl-L-aspartate <=> L-aspartate + Formate  (cytosol)
   Genes: HMPREF9527_RS06470

Heparan sulfate degradation
1. B-galactosidase (Lactulose) (GALASE_LACTL)
   H2O + Lactulose => D-Fructose + D-Galactose  (cytosol)
   Genes: 749525.3.728_13.peg or 749525.3.729_14.peg

Geraniol degradation
1. geranyl-diphosphate diphosphate-lyase [(3R)-linalool-forming] (GDPDPL)
   Geranyl diphosphate + H2O <=> (3R)-Linalool + Diphosphate  (cytosol)
   Genes: mgsA [WP_002289508.1] or HMPREF9527_RS03890
2. geranial:NAD+ oxidoreductase (GRNLOR)
   H2O + NAD+ + trans-Citral <=> Geranic acid + 2 H+ + NADH  (cytosol)
   Genes: HMPREF9527_RS01915 or E6A31_RS02070 [WP_002286873.1]

tRNA Charging
1. Glutamyl-tRNA synthetase (GLUTRS), EC 6.1.1.17
   ATP + L-glutamate + tRNA (Glu) => AMP + L-Glutamyl-tRNA(Glu) + Diphosphate  (cytosol)
   Genes: HMPREF9527_RS07520

Glycosphingolipid metabolism
1. Beta-Galactosidase (HMR_0819), EC 3.2.1.23
   gibberellin A1(1-) + H2O => GA2 + D-Galactose  (cytosol)
   Genes: E6A31_RS07475 [WP_002289516.1]

Arachidonic acid metabolism
1. Glutathione Peroxidase (HMR_0960), EC 1.11.1.9
   5(S)-HPETE(1-) + 2 Reduced glutathione => 5(S)-HETE + Oxidized glutathione + H2O  (cytosol)
   Genes: WP_002301238.1

Biosynthesis of siderophore group nonribosomal peptides
1. isochorismatase (ICHORT), EC 3.3.2.1
   H2O + Isochorismate => 2,3-Dihydro-2,3-dihydroxybenzoate + Pyruvate  (cytosol)
   Genes: WP_002301349.1 or E6A31_RS06975 [WP_002296667.1] or HMPREF9527_RS10655 or WP_002298881.1 or WP_002300333.1 or HMPREF9527_RS02080

Histone phosphorylation
1. [Protein]-L-serine epimerase (LSERE)
   Protein serine <=> [Protein]-D-serine  (cytosol)
   Genes: HMPREF9527_RS12725 or racE [WP_002317207.1]
2. ATP:protein-L-histidine N(pi)-phosphotransferase (PHPT)
   ATP + Protein histidine => ADP + H+ + Protein N-pros-phosphohistidine  (cytosol)
   Genes: HMPREF9527_RS00265 or E6A31_RS11830 [WP_002286171.1]

Limonene and pinene degradation
1. cis-2-Methyl-5-isopropylhexa-2,5-dienal dehydrogenase (MIPHDDH)
   cis-2-Methyl-5-isopropylhexa-2,5-dienal + H2O + NAD+ <=> cis-2-Methyl-5-isopropylhexa-2,5-dienoic acid + 2 H+ + NADH  (cytosol)
   Genes: HMPREF9527_RS01915 or E6A31_RS02070 [WP_002286873.1]
2. trans-2-Methyl-5-isopropylhexa-2,5-dienal dehydrogenase (TMIPHDH)
   H2O + NAD+ + trans-2-Methyl-5-isopropylhexa-2,5-dienal <=> 2 H+ + NADH + trans-2-Methyl-5-isopropylhexa-2,5-dienoic acid  (cytosol)
   Genes: E6A31_RS02070 [WP_002286873.1] or HMPREF9527_RS01915

Primary amine metabolism
1. N-Methyl-2-oxoglutaramate methylamidohydrolase (MOGMAH)
   H2O + N-Methyl-2-oxoglutaramate <=> 2-Oxoglutarate + methylammonium  (cytosol)
   Genes: WP_002321013.1 or E6A31_RS07100 [WP_002296634.1]

Unassigned
1. Oxaloacetate Decarboxylase (OAADC), EC 1.1.1.38, 1.1.1.40, 4.1.1.-, 4.1.1.3
   H+ + Oxaloacetate => CO2 + Pyruvate  (cytosol)
   Genes: HMPREF9527_RS11595 or WP_002288232.1
2. ATP:(R)-Glycerate 3-Phosphotransferase Ec:2.7.1.31 (r0339)
   ATP + D-glycerate => 3-Phospho-D-glycerate + ADP + H+  (cytosol)
   Genes: HMPREF9527_RS03650 or WP_002321132.1 or HMPREF9527_RS08450 or WP_002320807.1 or HMPREF9527_RS07880 or WP_002321133.1 or HMPREF9527_RS08455

Cyanoamino acid metabolism
1. (Z)-phenylacetaldehyde-oxime hydro-lyase (PACALDOHL)
   (Z)-Phenylacetaldehyde oxime <=> Benzyl cyanide + H2O  (cytosol)
   Genes: alr [WP_002296555.1] or HMPREF9527_RS11790

Aminophosphonate metabolism
1. phosphonoacetaldehyde hydrolase (PACTH), EC 3.11.1.1
   H2O + Phosphonoacetaldehyde => Acetaldehyde + phosphate  (cytosol)
   Genes: WP_002288430.1 or HMPREF9527_RS05850 or HMPREF9527_RS05855

Oxidative phosphorylation
1. Inorganic Diphosphatase (PPA), EC 3.6.1.1
   H2O + Diphosphate => H+ + 2 phosphate  (cytosol)
   Genes: E6A31_RS05330 [WP_002289263.1] or HMPREF9527_RS05010

Porphyrin and chlorophyll metabolism
1. pheophorbide-a hydrolase (decarboxylating) (PPAH)
   H2O + Pheophorbide a <=> CO2 + methanol + Pyropheophorbide a  (cytosol)
   Genes: WP_002285998.1 or HMPREF9527_RS07270

Lipoate metabolism
1. RE1944 (RE1944C), EC 2.3.1.65
   ATP + Lipoate <=> lipoyl-AMP(1-) + Diphosphate  (cytosol)
   Genes: HMPREF9527_RS02475

Isoquinoline alkaloid biosynthesis
1. (R)-reticuline:NADP+ oxidoreductase (RTCLNOR)
   1,2-Dehydroreticulinium + NADPH <=> NADP+ + (R)-Reticuline  (cytosol)
   Genes: WP_002288856.1 or E6A31_RS08320 [WP_002293714.1]
2. S-Adenosyl-L-methionine:5-hydroxyfuranocoumarin O-methyltransferase (SALMETOMT)
   5-Hydroxyxanthotoxin + S-Adenosyl-L-methionine <=> S-Adenosyl-L-homocysteine + 5,8-Dimethoxypsoralen + H+  (cytosol)
   Genes: E6A31_RS11835 [WP_002286175.1]

Carbon fixation in photosynthetic organisms
1. Sedoheptulose 1,7-bisphosphate 1-phosphohydrolase (S17BPH)
   H2O + Sedoheptulose 1,7-bisphosphate => phosphate + Sedoheptulose 7-phosphate  (cytosol)
   Genes: HMPREF9527_RS13855

ROS detoxification
1. Superoxide Dismutase (SPODM), EC 1.15.1.1
   2 H+ + 2 superoxide => Hydrogen peroxide + O2  (cytosol)
   Genes: HMPREF9527_RS13415
2. hydrogen peroxide reductase (thioredoxin) (THIORDXi), EC 1.11.1.7
   Hydrogen peroxide + Reduced thioredoxin => 2 H2O + Oxidized thioredoxin  (cytosol)
   Genes: HMPREF9527_RS13040 or WP_002287818.1

Taurine and hypotaurine metabolism
1. Hypotaurine:NAD+ Oxidoreductase (r0381)
   H2O + Hypotaurine + NAD+ <=> H+ + NADH + Taurine  (cytosol)
   Genes: WP_002321329.1
2. L-arginine:taurine amidinotransferase (TAUAT)
   L-arginine + Taurine <=> Ornithine + Taurocyamine  (cytosol)
   Genes: E6A31_RS07135 [WP_002311093.1] or HMPREF9527_RS10620

CoA catabolism
1. ATP:Pantothenate 4-Phosphotransferase (r0679), EC 2.7.1.33
   N-[(R)-pantothenoyl]-L-cysteinate + ATP <=> N-((R)-4-Phosphopantothenoyl)-L-cysteine + ADP + H+  (cytosol)
   Genes: HMPREF9527_RS09165

Bile acid synthesis
1. Alcohol Dehydrogenase Bile Acid Biosynthesis (r0739)
   NAD+ + 5beta-cholestane-3alpha,7alpha,26-triol <=> H+ + NADH + 3alpha,7alpha-dihydroxy-5beta-cholestan-26-al  (cytosol)
   Genes: WP_002287572.1 or E6A31_RS00955 [WP_002294206.1] or E6A31_RS07065 [WP_002321677.1] or E6A31_RS07060 [WP_002296645.1] or HMPREF9527_RS11695 or HMPREF9527_RS06860 or E6A31_RS13330 [WP_002288131.1] or E6A31_RS02965 [WP_002287048.1]